# Pyruvate metabolism - Sporosarcina sp. PTS2304
KEGG pathway spos00620
Organism: Sporosarcina sp. PTS2304 (Prokaryotes > Bacteria > Bacilli > Sporosarcina)
Genes are placed on KEGG's reference pathway by orthology. The organism may not use every step.
Class: Metabolism > Carbohydrate metabolism

## Pyruvate oxidation, pyruvate => acetyl-CoA (module M00307, complete in this genome)
1. Pyruvate + Thiamin diphosphate => 2-(alpha-Hydroxyethyl)thiamine diphosphate. Pyruvate + Thiamin diphosphate <=> 2-(alpha-Hydroxyethyl)thiamine diphosphate + CO2 (R00014, EC 1.2.4.1). Catalysed by pyruvate dehydrogenase E1 component subunit alpha: pdhA (DV702_01885); pyruvate dehydrogenase E1 component subunit beta: DV702_01890.
2. 2-(alpha-Hydroxyethyl)thiamine diphosphate + Enzyme N6-(lipoyl)lysine <=> [Dihydrolipoyllysine-residue acetyltransferase] S-acetyldihydrolipoyllysine + Thiamin diphosphate (R03270, EC 1.2.4.1). Catalysed by pyruvate dehydrogenase E1 component subunit alpha: pdhA; pyruvate dehydrogenase E1 component subunit beta: DV702_01890.
3. [Dihydrolipoyllysine-residue acetyltransferase] S-acetyldihydrolipoyllysine <=> Acetyl-CoA + Enzyme N6-(dihydrolipoyl)lysine. Acetyl-CoA + Enzyme N6-(dihydrolipoyl)lysine <=> CoA + [Dihydrolipoyllysine-residue acetyltransferase] S-acetyldihydrolipoyllysine (R02569, EC 2.3.1.12). Catalysed by pyruvate dehydrogenase E2 component (dihydrolipoyllysine-residue acetyltransferase): DV702_01895.
Alternative to steps 1-3: Pyruvate => Acetyl-CoA. Pyruvate + CoA + NAD+ <=> Acetyl-CoA + CO2 + NADH + H+ (R00209, EC 1.2.1.104). Catalysed by pyruvate dehydrogenase E1 component subunit alpha: pdhA; pyruvate dehydrogenase E1 component subunit beta: DV702_01890; dihydrolipoyl dehydrogenase: lpdA (DV702_01900), lpdA (DV702_04625); pyruvate dehydrogenase E2 component (dihydrolipoyllysine-residue acetyltransferase): DV702_01895.
4. Enzyme N6-(dihydrolipoyl)lysine <=> Enzyme N6-(lipoyl)lysine. Enzyme N6-(dihydrolipoyl)lysine + NAD+ <=> Enzyme N6-(lipoyl)lysine + NADH + H+ (R07618, EC 1.8.1.4). Catalysed by dihydrolipoyl dehydrogenase: lpdA.

## Phosphate acetyltransferase-acetate kinase pathway, acetyl-CoA => acetate (module M00579, complete in this genome)
1. Acetyl-CoA <=> Acetyl phosphate. Acetyl-CoA + Orthophosphate <=> CoA + Acetyl phosphate (R00230, EC 2.3.1.8). Catalysed by phosphate acetyltransferase: pta (DV702_15875).
2. Acetyl phosphate <=> Acetate. ATP + Acetate <=> ADP + Acetyl phosphate (R00315, EC 2.7.2.1). Catalysed by acetate kinase: DV702_06720.

## Further reactions
Oxaloacetate <=> (S)-Malate. (S)-Malate + NAD+ <=> Oxaloacetate + NADH + H+ (R00342, EC 1.1.1.37). Catalysed by malate dehydrogenase: mdh (DV702_06630).
Phosphoenolpyruvate => Pyruvate. ATP + Pyruvate <=> ADP + Phosphoenolpyruvate (R00200, EC 2.7.1.40). Catalysed by pyruvate kinase: pyk (DV702_06655).
Acetate <=> Acetyl-CoA. ATP + Acetate + CoA <=> ADP + Acetyl-CoA + Orthophosphate (R00229, EC 6.2.1.13). Catalysed by acetate---CoA ligase (ADP-forming): DV702_05105.
Acetate <=> Acetyl adenylate. ATP + Acetate <=> Diphosphate + Acetyl adenylate (R00316, EC 6.2.1.1). Catalysed by acetyl-CoA synthetase: DV702_06750.
Acetyl adenylate <=> Acetyl-CoA. Acetyl adenylate + CoA <=> AMP + Acetyl-CoA (R00236, EC 6.2.1.1). Catalysed by acetyl-CoA synthetase: DV702_06750.
Acetyl-CoA => Acetoacetyl-CoA. 2 Acetyl-CoA <=> CoA + Acetoacetyl-CoA (R00238, EC 2.3.1.9). Catalysed by acetyl-CoA C-acetyltransferase: DV702_07125, DV702_16090.
Acetyl-CoA => (S)-Malate. (S)-Malate + CoA <=> Acetyl-CoA + H2O + Glyoxylate (R00472, EC 2.3.3.9). Catalysed by malate synthase: DV702_07435.
(S)-Malate <=> Pyruvate. (S)-Malate + NAD+ <=> Pyruvate + CO2 + NADH + H+ (R00214, EC 1.1.1.38). Catalysed by malate dehydrogenase (oxaloacetate-decarboxylating): DV702_14000, DV702_07755.
Pyruvate => Oxaloacetate. ATP + Pyruvate + HCO3- <=> ADP + Orthophosphate + Oxaloacetate (R00344, EC 6.4.1.1). Catalysed by pyruvate carboxylase: pyc (DV702_01975).
Acetate <=> Acetyl-CoA. Succinyl-CoA + Acetate <=> Acetyl-CoA + Succinate (R10343, EC 2.8.3.18). Catalysed by succinyl-CoA:acetate CoA-transferase: DV702_15505.
Acetyl-CoA => Malonyl-CoA. ATP + Acetyl-CoA + HCO3- <=> ADP + Orthophosphate + Malonyl-CoA (R00742, EC 6.4.1.2). Catalysed by acetyl-CoA carboxylase, biotin carboxylase subunit: accC (DV702_04540); acetyl-CoA carboxylase carboxyl transferase subunit alpha: DV702_06665; acetyl-CoA carboxylase carboxyl transferase subunit beta: DV702_06670; acetyl-CoA carboxylase biotin carboxyl carrier protein: DV702_02115, accB (DV702_04535).
Acetyl-CoA => alpha-Isopropylmalate. alpha-Isopropylmalate + CoA <=> Acetyl-CoA + 3-Methyl-2-oxobutanoic acid + H2O (R01213, EC 2.3.3.13). Catalysed by 2-isopropylmalate synthase: DV702_00720, DV702_14375.
(R)-Lactate => Pyruvate. (R)-Lactate + 2 Ferricytochrome c <=> Pyruvate + 2 Ferrocytochrome c + 2 H+ (R00197, EC 1.1.2.4). Catalysed by D-lactate dehydrogenase (cytochrome): DV702_00480, DV702_08725.
Oxaloacetate <=> Phosphoenolpyruvate. ATP + Oxaloacetate <=> ADP + Phosphoenolpyruvate + CO2 (R00341, EC 4.1.1.49). Catalysed by phosphoenolpyruvate carboxykinase (ATP): pckA (DV702_07735).
Phosphoenolpyruvate => Pyruvate. Nucleoside triphosphate + Pyruvate <=> NDP + Phosphoenolpyruvate (R02320, EC 2.7.1.40). Catalysed by pyruvate kinase: pyk.
(S)-Malate <=> Fumarate. (S)-Malate <=> Fumarate + H2O (R01082, EC 4.2.1.2). Catalysed by fumarate hydratase, class I: DV702_09505; fumarate hydratase, class II: fumC (DV702_15055).
(S)-Malate <=> Oxaloacetate. (S)-Malate + FAD <=> Oxaloacetate + FADH2 (R01257, EC 1.1.5.4). Catalysed by malate dehydrogenase (quinone): DV702_13380.
(S)-Lactate <=> Pyruvate. (S)-Lactate + NAD+ <=> Pyruvate + NADH + H+ (R00703, EC 1.1.1.27). Catalysed by L-lactate dehydrogenase: DV702_00005.
Acetaldehyde <=> Acetate. Acetaldehyde + NAD+ + H2O <=> Acetate + NADH + H+ (R00710, EC 1.2.1.3). Catalysed by aldehyde dehydrogenase (NAD+): DV702_05140, DV702_05145, DV702_01725.
Acetaldehyde <=> Acetate. Acetaldehyde + NADP+ + H2O <=> Acetate + NADPH + H+ (R00711, EC 1.2.1.-). Catalysed by aldehyde dehydrogenase: DV702_12415.
Ethanol <=> Acetaldehyde. Ethanol + NAD+ <=> Acetaldehyde + NADH + H+ (R00754, EC 1.1.1.1). Catalysed by S-(hydroxymethyl)glutathione dehydrogenase / alcohol dehydrogenase: DV702_13485; alcohol dehydrogenase, propanol-preferring: DV702_04815.
(R)-S-Lactoylglutathione => (R)-Lactate. (R)-S-Lactoylglutathione + H2O <=> Glutathione + (R)-Lactate (R01736, EC 3.1.2.6). Catalysed by hydroxyacylglutathione hydrolase: DV702_04260, gloB (DV702_05465).
(R)-S-Lactoylglutathione <=> Methylglyoxal. (R)-S-Lactoylglutathione <=> Glutathione + Methylglyoxal (R02530, EC 4.4.1.5). Catalysed by lactoylglutathione lyase: DV702_05470, DV702_11130.

## Compounds on the reference map, across all species
Pyruvate; Acetyl-CoA; Acetate; Oxaloacetate; Succinate; Formate; Thiamin diphosphate; Phosphoenolpyruvate; Malonyl-CoA; Acetaldehyde; Fumarate; (S)-Malate; (S)-Lactate; Acetyl phosphate; (R)-Lactate; Acetoacetyl-CoA; (S)-Lactaldehyde; Ethanol; Methylglyoxal; (R)-Lactaldehyde; (R)-2-Hydroxybutane-1,2,4-tricarboxylate; (R)-2-Ethylmalate; alpha-Isopropylmalate; Acetylenedicarboxylate; (R)-S-Lactoylglutathione; 2-Hydroxyethylenedicarboxylate; 2-(alpha-Hydroxyethyl)thiamine diphosphate; Acetyl adenylate; 2-Propylmalate; Enzyme N6-(lipoyl)lysine; Enzyme N6-(dihydrolipoyl)lysine; [Dihydrolipoyllysine-residue acetyltransferase] S-acetyldihydrolipoyllysine

## Modules complete in this genome
Phosphate acetyltransferase-acetate kinase pathway, acetyl-CoA => acetate (M00579)
Pyruvate oxidation, pyruvate => acetyl-CoA (M00307)

## Related pathways
Glycolysis / Gluconeogenesis; Citrate cycle (TCA cycle); Fatty acid biosynthesis; Alanine, aspartate and glutamate metabolism; Glycine, serine and threonine metabolism; Valine, leucine and isoleucine biosynthesis; Lysine biosynthesis; Glyoxylate and dicarboxylate metabolism; Propanoate metabolism; Butanoate metabolism; Nicotinate and nicotinamide metabolism
